One subsystem of L_lactis_3A (DriesClose/Validation-PaRMMoSaHN), a genome-scale metabolic model of an organism or community that the file does not name: 7 reactions and 2 genes.

1. ATP:choline phosphotransferase, EC 2.7.1.32
   ATP + Choline → H+ + ADP + Phosphocholine  (cytosol)
   Genes: EABAIN_04065

2. CTP:choline-phosphate cytidylyltransferase, EC 2.7.7.15
   CTP + Phosphocholine ⇌ PPi + CDPcholine  (cytosol)

3. CDP-choline:1,2-diacyl-sn-glycerol cholinephosphotransferase, EC 2.7.8.2, 2.7.8.16
   CDPcholine + 1,2-Diacyl-sn-glycerol → H+ + CMP + Lecithin  (cytosol)
   Genes: EABAIN_09780

4. CDP-choline:1-alkyl-2-acetylglycerol cholinephosphotransferase, EC 2.7.8.2, 2.7.8.16
   CDPcholine + 1-Alkyl-2-acetyl-sn-glycerol ⇌ H+ + CMP + 2-Acetyl-1-alkyl-sn-glycero-3-phosphocholine  (cytosol)
   Genes: EABAIN_09780

5. rxn07266, EC 2.7.8.2, 2.7.8.16
   CDPcholine + 1-Alkyl-2-acylglycerol ⇌ H+ + CMP + 1-Radyl-2-acyl-sn-glycero-3-phosphocholine  (cytosol)
   Genes: EABAIN_09780

6. CTP:choline-phosphate cytidylyltransferase, EC 2.7.7.15
   CTP + 2-Trimethylaminoethylphosphonate ⇌ PPi + CMP-2-trimethylaminoethylphosphonate  (cytosol)

7. CMP-N-trimethyl-2-aminoethylphosphonate:1,2-diacylglycerol cholinephosphotransferase, EC 2.7.8.2, 2.7.8.16
   CMP-2-trimethylaminoethylphosphonate + 1,2-Diacyl-sn-glycerol ⇌ H+ + CMP + Diacylglyceryl-2-trimethylaminoethylphosphonate  (cytosol)
   Genes: EABAIN_09780

Subsystem: phosphatidylcholine biosynthesis I